Pentose phosphate pathway in Bacillus cereus MSX A1
Subsystem of AGORA2 Bacillus cereus MSX A1, a genome-scale metabolic model of Bacillus cereus MSX A1, version 2.01. It holds 22 reactions and 39 genes.

1. Deoxyribokinase (DRBK), EC 2.7.1.15
   ATP + 2-deoxy-D-ribose → 2-deoxy-D-ribose 5-phosphate(2-) + ADP + H+  (cytosol)
   Genes: II5_RS21880 or WP_001132865.1

2. 2-Deoxy-D-ribose-5-phosphate acetaldehyde-lyase (DRPAr), EC 4.1.2.4
   2-deoxy-D-ribose 5-phosphate(2-) ⇌ Acetaldehyde + Glyceraldehyde 3-phosphate  (cytosol)
   Genes: II5_RS15760

3. Transaldolase (TALA), EC 2.2.1.2
   Glyceraldehyde 3-phosphate + Sedoheptulose 7-phosphate ⇌ D-Erythrose 4-phosphate + D-Fructose 6-phosphate  (cytosol)
   Genes: 1053220.3.1653_41.peg or 1053220.3.4461_41.peg

4. Sedoheptulose 1,7-bisphosphate D-glyceraldehyde-3-phosphate-lyase (FBA3), EC 4.1.2.13
   Sedoheptulose 1,7-bisphosphate ⇌ Dihydroxyacetone phosphate + D-Erythrose 4-phosphate  (cytosol)
   Genes: II5_RS25885

5. Transketolase (TKT2), EC 2.2.1.1
   D-Erythrose 4-phosphate + D-xylulose 5-phosphate(2-) ⇌ D-Fructose 6-phosphate + Glyceraldehyde 3-phosphate  (cytosol)
   Genes: 1053220.3.1334_42.peg or 1053220.3.1651_42.peg

6. D-xylulose-5-phosphate:thiamin diphosphate glycolaldehydetransferase (TDPGAT)
   H+ + Thiamine diphosphate + D-xylulose 5-phosphate(2-) ⇌ alpha,beta-Dihydroxyethyl-ThDP + Glyceraldehyde 3-phosphate  (cytosol)
   Genes: WP_000366457.1

7. Transketolase (TKT1), EC 2.2.1.1
   alpha-D-Ribose 5-phosphate + D-xylulose 5-phosphate(2-) ⇌ Glyceraldehyde 3-phosphate + Sedoheptulose 7-phosphate  (cytosol)
   Genes: 1053220.3.1334_42.peg or 1053220.3.1651_42.peg

8. ATPSedoheptulose 7-phosphate 1-phosphotransferase (PFK_3), EC 2.7.1.11
   ATP + Sedoheptulose 7-phosphate → ADP + H+ + Sedoheptulose 1,7-bisphosphate  (cytosol)
   Genes: II5_RS01580 or (II5_RS30480 or II5_RS30475 or WP_000148217.1)

9. 2-Deoxy-D-Ribose 1-Phosphate 1, 5-Phosphomutase Ec:5.4.2.7 (r0570)
   2-Deoxy-D-ribose 1-phosphate ⇌ 2-deoxy-D-ribose 5-phosphate(2-)  (cytosol)
   Genes: (WP_001046081.1 or II5_RS04260) or (WP_000902145.1 or II5_RS13580)

10. beta-D-Glucose-6-phosphateNADP+ 1-oxoreductase (G6PBDH), EC 1.1.1.49
   beta-D-glucose 6-phosphate + NADP+ ⇌ 6-phospho-D-glucono-1,5-lactone + H+ + NADPH  (cytosol)
   Genes: 1053220.3.1650_46.peg

11. 6-Phosphogluconolactonase (PGL), EC 3.1.1.31
   6-phospho-D-glucono-1,5-lactone + H2O → 6-Phospho-D-gluconate + H+  (cytosol)
   Genes: 1053220.3.1655_32.peg

12. Phosphogluconate Dehydrogenase (GND), EC 1.1.1.351, 1.1.1.44
   6-Phospho-D-gluconate + NADP+ → CO2 + NADPH + D-ribulose 5-phosphate(2-)  (cytosol)
   Genes: 1053220.3.1652_18.peg or 1053220.3.2784_18.peg

13. Ribulose 5-Phosphate 3-Epimerase (RPE), EC 5.1.3.1
   D-ribulose 5-phosphate(2-) ⇌ D-xylulose 5-phosphate(2-)  (cytosol)
   Genes: (II5_RS05720 or WP_000589970.1) or (II5_RS26255 or WP_001226087.1 or WP_000869412.1 or II5_RS18810 or WP_000865814.1 or II5_RS28930)

14. Ribose-5-Phosphate Isomerase (RPI), EC 5.3.1.6
   alpha-D-Ribose 5-phosphate ⇌ D-ribulose 5-phosphate(2-)  (cytosol)
   Genes: 1053220.3.2223_39.peg or 1053220.3.5243_40.peg

15. glucose 6-phosphate dehydrogenase (G6PDH2)
   D-Glucose 6-phosphate + NADP+ → 6-phospho-D-glucono-1,5-lactone + H+ + NADPH  (cytosol)
   Genes: 1053220.3.1650_46.peg

16. gluconokinase (GNK), EC 2.7.1.12
   ATP + D-gluconate → 6-Phospho-D-gluconate + ADP + H+  (cytosol)
   Genes: (II5_RS08225 or II5_RS13720) or (II5_RS08225 or II5_RS13720)

17. beta-D-Glucose:NAD+ 1-oxoreductase (GNOX), EC 1.1.1.47
   beta D-glucose + NAD+ ⇌ Gluconolactone + H+ + NADH  (cytosol)
   Genes: 1053220.3.174_16.peg or 1053220.3.175_16.peg

18. beta-D-Glucose:NADP+ 1-oxoreductase (GNOXy), EC 1.1.1.47
   beta D-glucose + NADP+ ⇌ Gluconolactone + H+ + NADPH  (cytosol)
   Genes: 1053220.3.174_16.peg or 1053220.3.175_16.peg

19. Phosphopentomutase (PPM), EC 5.4.2.-, 5.4.2.2, 5.4.2.7
   alpha-D-Ribose 1-phosphate ⇌ alpha-D-Ribose 5-phosphate  (cytosol)
   Genes: (WP_001046081.1 or II5_RS04260) or (WP_000902145.1 or II5_RS13580)

20. Phosphoribosylpyrophosphate Synthetase (PRPPS), EC 2.7.6.1
   ATP + alpha-D-Ribose 5-phosphate ⇌ AMP + H+ + 5-Phospho-alpha-D-ribose 1-diphosphate  (cytosol)
   Genes: II5_RS24935 or WP_000107420.1

21. Ribokinase (RBK), EC 2.7.1.15
   ATP + D-ribose → ADP + H+ + alpha-D-Ribose 5-phosphate  (cytosol)
   Genes: II5_RS21880 or WP_001132865.1

22. D-Ribulokinase (RBK_D), EC 2.7.1.47
   ATP + D-ribulose → ADP + H+ + D-ribulose 5-phosphate(2-)  (cytosol)
   Genes: WP_001056107.1 or II5_RS23310